E3R11_ (sirno/niche_expansion_data): Pyruvate metabolism
Organism: an organism or community that the file does not name
14 reactions and 18 genes.
The model file names no subsystems; reactions are grouped by the subsystem or pathway that their identifiers have in BiGG, VMH, KEGG or MetaCyc, so a group may be only a fragment of its pathway.

1. Acetate kinase (ACKr), EC 2.7.2.15
   Acetate + ATP <=> Acetyl phosphate + ADP  (cytosol)
   Genes: SEED_fig_6666666_304737_peg_3819

2. Phosphotransacetylase (PTAr), EC 2.3.1.8
   Acetyl-CoA + Phosphate <=> Acetyl phosphate + CoA  (cytosol)
   Genes: SEED_fig_6666666_304737_peg_3818

3. Acetyl-CoA synthetase (ACS), EC 6.2.1.1
   Acetate + ATP + CoA => Acetyl-CoA + AMP + Diphosphate  (cytosol)
   Genes: SEED_fig_6666666_304737_peg_3339

4. Acetaldehyde dehydrogenase (acetylating) (ACALD), EC 1.2.1.10
   Acetaldehyde + CoA + NAD+ <=> Acetyl-CoA + H+ + NADH  (cytosol)
   Genes: SEED_fig_6666666_304737_peg_2281 or SEED_fig_6666666_304737_peg_4123

5. Acetaldehyde dehydrogenase (ADHEr)
   Acetyl-CoA + 2 H+ + 2 NADH => CoA + Ethanol + 2 NAD+  (cytosol)
   Genes: SEED_fig_6666666_304737_peg_2281

6. Alcohol dehydrogenase (ethanol) (ALCD2x), EC 1.1.1.71
   Ethanol + NAD+ <=> Acetaldehyde + H+ + NADH  (cytosol)
   Genes: SEED_fig_6666666_304737_peg_2281 or SEED_fig_6666666_304737_peg_2929 or SEED_fig_6666666_304737_peg_902

7. Alcohol dehydrogenase  reverse rxn  acetaldehyde   ethanol (ALCD2ir), EC 1.1.1.71
   Acetaldehyde + H+ + NADH => Ethanol + NAD+  (cytosol)
   Genes: SEED_fig_6666666_304737_peg_902

8. Aldose reductase (acetol) (ALR3)
   Acetol + H+ + NADPH => (S)-Propane-1,2-diol + NADP+  (cytosol)

9. D-lactate dehydrogenase (LDH_D), EC 1.1.1.28
   D-Lactate + NAD+ <=> H+ + NADH + Pyruvate  (cytosol)
   Genes: SEED_fig_6666666_304737_peg_3499 or SEED_fig_6666666_304737_peg_4299

10. Pyruvate formate lyase (PFL), EC 2.3.1.54
   CoA + Pyruvate => Acetyl-CoA + Formate  (cytosol)
   Genes: SEED_fig_6666666_304737_peg_2109 or SEED_fig_6666666_304737_peg_3657 or SEED_fig_6666666_304737_peg_3660 or (SEED_fig_6666666_304737_peg_2109 and SEED_fig_6666666_304737_peg_3660) or (SEED_fig_6666666_304737_peg_3657 and SEED_fig_6666666_304737_peg_3660) or (SEED_fig_6666666_304737_peg_2109 and SEED_fig_6666666_304737_peg_3657 and SEED_fig_6666666_304737_peg_3660)

11. Pyruvate flavodoxin oxidoreductase (PFOR), EC 1.2.7.-, 1.2.7.1
   CoA + H+ + Pyruvate + Flavodoxin (oxidized) - obsolete => Acetyl-CoA + CO2 + Flavodoxin (reduced) - obsolete  (cytosol)
   Genes: SEED_fig_6666666_304737_peg_1145 or SEED_fig_6666666_304737_peg_2793 or SEED_fig_6666666_304737_peg_3269 or SEED_fig_6666666_304737_peg_4431

12. Pyruvate synthase (POR5)
   CoA + 2 Flavodoxin semi oxidized + Pyruvate => Acetyl-CoA + CO2 + 2 Flavodoxin reduced + H+  (cytosol)
   Genes: SEED_fig_6666666_304737_peg_2793 or SEED_fig_6666666_304737_peg_4431

13. Sodium transport out via ABC system (NAabcO), EC 3.6.3.15, 3.6.3.7
   ATP [cytosol] + H2O [cytosol] + Sodium [cytosol] => ADP [cytosol] + H+ [cytosol] + Phosphate [cytosol] + Sodium [extracellular space]
   Genes: SEED_fig_6666666_304737_peg_4420

14. Oxaloacetate decarboxylase (OAADC), EC 4.1.1.3
   H+ + Oxaloacetate => CO2 + Pyruvate  (cytosol)
   Genes: SEED_fig_6666666_304737_peg_4298